m_model_modified (jdtibochab/coralme-models): Cysteine Metabolism
Organism: an organism or community that the file does not name
5 reactions and 5 genes.

- 3-Sulfino-L-alanine + 2 H+ -> L-Alanine + sulfur dioxide in the cytosol. L-cysteine sulfinic acid desulfurase (EC 4.1.1.12, 4.4.1.1), encoded by CLJU_c33270.
- ATP + GTP + H2O + Sulfate -> Adenosine 5'-phosphosulfate + GDP + Phosphate + Diphosphate in the cytosol. Sulfate adenyltransferase (EC 2.7.7.4), no gene assigned.
- Acetyl-CoA [cytosol] + L-Serine [cytosol] <-> O-Acetyl-L-serine [[] + CoA [cytosol]. serine O-acetyltransferase (EC 2.3.1.30), encoded by CLJU_c39300.
- O-Acetyl-L-serine [[] + Hydrogen sulfide [cytosol] -> Acetate [cytosol] + L-Cysteine [cytosol] + H+ [cytosol]. cysteine synthase (EC 2.5.1.47, 2.5.1.65), encoded by CLJU_c24370 or CLJU_c39310.
- L-Cysteine [cytosol] + H2O [cytosol] -> Hydrogen sulfide [cytosol] + Ammonium [cytosol] + Pyruvate [[]. Cysteine Desulfhydrase (EC 4.4.1.1, 4.4.1.28, 4.4.1.8), encoded by CLJU_c24380.

Genes: CLJU_c24380, CLJU_c24370, CLJU_c39310, CLJU_c33270, CLJU_c39300